One subsystem of Gut microbiome atlas model msp_0144, a genome-scale metabolic model of [Clostridium] sp. CAG:138 (metagenomic species pangenome msp_0144): 12 reactions.
The model file names no subsystems; reactions are grouped by the subsystem or pathway that their identifiers have in BiGG, VMH, KEGG or MetaCyc, so a group may be only a fragment of its pathway.

1. Hexosaminidase, EC 3.2.1.52
   H2O + Chitobiose -> 2 N-Acetyl-D-glucosamine  (cytosol)

2. N-Acyl-D-glucosamine 2-epimerase, EC 5.1.3.8
   N-Acetyl-D-glucosamine <-> N-Acetyl-D-mannosamine  (cytosol)

3. N-Acetyl-D-glucosamine-6-phosphate amidohydrolase, EC 3.5.1.25
   H2O + N-Acetyl-D-glucosamine 6-phosphate -> Acetate + D-Glucosamine phosphate  (cytosol)

4. D-Glucosamine 1-phosphate 1,6-phosphomutase, EC 5.4.2.10, 5.4.2.2
   D-Glucosamine1-phosphate <-> D-Glucosamine phosphate  (cytosol)

5. N-Acetyl-D-glucosamine 6-phosphate 2-epimerase, EC 5.1.3.9
   N-Acetyl-D-glucosamine 6-phosphate <-> N-Acetylmannosamine 6-phosphate  (cytosol)

6. CDP-4-dehydro-3,6-dideoxy-D-glucose:NAD+ 3-oxydoreductase, EC 1.17.1.1
   NADH + H+ + CDP-4-dehydro-6-deoxy-D-glucose -> H2O + NAD + CDP-4-dehydro-3,6-dideoxy-D-glucose  (cytosol)

7. CDP-4-dehydro-3,6-dideoxy-D-glucose:NADP+ 3-oxydoreductase, EC 1.17.1.1
   NADPH + H+ + CDP-4-dehydro-6-deoxy-D-glucose -> H2O + NADP + CDP-4-dehydro-3,6-dideoxy-D-glucose  (cytosol)

8. Acetyl-CoA:D-glucosamine-1-phosphate N-acetyltransferase, EC 2.3.1.157, 2.3.1.4
   Acetyl-CoA + D-Glucosamine1-phosphate -> CoA + H+ + N-Acetyl-D-glucosamine1-phosphate  (cytosol)

9. UTP:N-acetyl-alpha-D-glucosamine-1-phosphate uridylyltransferase, EC 2.7.7.23
   UTP + N-Acetyl-D-glucosamine1-phosphate <-> PPi + UDP-N-acetylglucosamine  (cytosol)

10. Phosphoenolpyruvate:UDP-N-acetyl-D-glucosamine, EC 2.5.1.7
   UDP-N-acetylglucosamine + Phosphoenolpyruvate <-> Phosphate + H+ + UDP-N-acetylglucosamine enolpyruvate  (cytosol)

11. UDP-N-acetylmuramate:NADP+ oxidoreductase, EC 1.1.1.158
   NADH + H+ + UDP-N-acetylglucosamine enolpyruvate -> NAD + UDP-MurNAc  (cytosol)

12. UDP-N-acetylmuramate:NADP+ oxidoreductase, EC 1.1.1.158
   NADPH + H+ + UDP-N-acetylglucosamine enolpyruvate -> NADP + UDP-MurNAc  (cytosol)

Subsystem: Amino sugar and nucleotide sugar metabolism